L-leucine degradation IV (Stickland reaction) in an organism or community that the file does not name
Subsystem of L_lactis_3A (DriesClose/Validation-PaRMMoSaHN), a genome-scale metabolic model of an organism or community that the file does not name. It holds 3 reactions and 1 gene.

- 2-Oxoglutarate + L-Leucine <-> L-Glutamate + 4MOP in the cytosol. L-Leucine:2-oxoglutarate aminotransferase (EC 2.6.1.42), encoded by EABAIN_06920.
- 2-Oxoglutarate + L-Valine <-> L-Glutamate + 3-Methyl-2-oxobutanoate in the cytosol. L-Valine:2-oxoglutarate aminotransferase (EC 2.6.1.42), encoded by EABAIN_06920.
- 2-Oxoglutarate + L-Isoleucine <-> L-Glutamate + 3MOP in the cytosol. L-Isoleucine:2-oxoglutarate aminotransferase (EC 2.6.1.42), encoded by EABAIN_06920.